29522.32 (emmamglass/ProbioticsAndWomensHealth): Nicotinate and nicotinamide metabolism
Organism: Brachyspira aalborgi
14 reactions and 20 genes.
The model file names no subsystems; reactions are grouped by the subsystem or pathway that their identifiers have in BiGG, VMH, KEGG or MetaCyc, so a group may be only a fragment of its pathway.
The model names genes by KEGG entries, such as bhu:bhn_I2652. These are probably homologs, not this organism's own genes.

reaction | equation | compartment | EC | gene rule | PMID
rxn38181_c: NAD diphosphatase | H2O + NAD -> Nicotinamide ribonucleotide + AMP + 2 H+ | cytosol | 3.6.1.22, 3.6.1.9 | bhu:bhn_I2652 or hpr:PARA_03980 or ran:Riean_1419 | -
rxn30860_c: Nicotinamide ribonucleotide phosphohydrolase | H2O + Nicotinamide ribonucleotide <-> N-Ribosylnicotinamide + Phosphate | cytosol | 3.1.3.5 | apt:APA01_24010 or bpj:B2904_orf807 or barb:AOA66_0378 or cpro:CPRO_08000 or mdv:C5Q96_06450 | -
rxn01646_c: N-Ribosylnicotinamide:orthophosphate ribosyltransferase | Phosphate + N-Ribosylnicotinamide <-> H+ + Nicotinamide + Ribose 1-phosphate | cytosol | 2.4.2.1 | bhy:BHWA1_00579 | -
rxn38280_c: Nicotinamidase | Nicotinamide + H2O <-> NH3 + Niacin | cytosol | 3.5.1.19, 3.5.1.4 | bpw:WESB_1588 or kde:CDSE_0209 | -
rxn31946_c: Nicotinate Phosphoribosyltransferase | PPi + Nicotinate ribonucleotide <-> PRPP + Niacin | cytosol | 2.4.2.11 | aaxa:NCTC10138_01451 or brm:Bmur_1944 | -
rxn01647_c: Nicotinate D-ribonucleoside:orthophosphate ribosyltransferase | Nicotinate D-ribonucleoside + Phosphate <-> H+ + Niacin + Ribose 1-phosphate | cytosol | 2.4.2.1 | bhy:BHWA1_00579 | -
rxn35311_c: Atp:Nicotinamide-Nucleotide Adenylyltransferase, Nucleus | ATP + Nicotinamide ribonucleotide <-> NAD + PPi | cytosol | 2.7.7.1, 2.7.7.18 | vbc:C5Q97_19795 or clt:CM240_1495 or bhy:BHWA1_00605 | -
rxn01669_c: Nicotinamide-D-ribonucleotide amidohydrolase | H2O + Nicotinamide ribonucleotide <-> NH3 + Nicotinate ribonucleotide | cytosol | 3.5.1.42 | bpw:WESB_0971 | -
rxn02154_c: Deamino-NAD+ nucleotidohydrolase | Deamido-NAD + H2O <-> AMP + 2 H+ + Nicotinate ribonucleotide | cytosol | 3.6.1.22, 3.6.1.9 | bhu:bhn_I2652 or hpr:PARA_03980 or ran:Riean_1419 | -
rxn02400_c: Nicotinate D-ribonucleotide phosphohydrolase | H2O + Nicotinate ribonucleotide -> Nicotinate D-ribonucleoside + Phosphate | cytosol | 3.1.3.5 | apt:APA01_24010 or bpj:B2904_orf807 or barb:AOA66_0378 or cpro:CPRO_08000 or mdv:C5Q96_06450 | -
rxn35310_c: Atp:Nicotinamide-Nucleotide Adenylyltransferase, Nucleus | ATP + Nicotinate ribonucleotide -> PPi + Deamido-NAD | cytosol | 2.7.7.1, 2.7.7.18 | vbc:C5Q97_19795 or clt:CM240_1495 or bhy:BHWA1_00605 | -
rxn33083_c: Nad(+) Synthase (Glutamine-Hydrolysing) | H2O + ATP + L-Glutamine + Deamido-NAD -> NAD + PPi + AMP + L-Glutamate + 2 H+ | cytosol | 6.3.5.1 | bhy:BHWA1_00485 | -
rxn12749_c: 2,5-Dihydroxypyridine:Oxygen 5,6-Oxidoreductase | 2,5-Dihydroxypyridine + O2 -> N-Formyl maleamic acid + H+ | cytosol | 1.13.11.9 | has:Halsa_0295 | -
rxn38696_c: Rxnbwi-19.X | ATP + NAD <-> NADP + ADP + H+ | cytosol | 2.7.1.23 | bip:Bint_1057 | -